A KEGG organism pathway
Organism: Acetobacter pasteurianus IFO 3283-22 (Prokaryotes > Bacteria > Alphaproteobacteria > Acetobacter) (part 2 of 2)
Projected from a reference pathway through KEGG orthologs, so not all of it need apply to this organism.

Further reactions:
  Acyl-carrier protein + Malonyl-CoA <=> Malonyl-[acyl-carrier protein]. Malonyl-CoA + Acyl-carrier protein <=> CoA + Malonyl-[acyl-carrier protein] (R01626, EC 2.3.1.39). Catalysed by [acyl-carrier-protein] S-malonyltransferase: APA22_11760.
  Acetyl-CoA <=> Malonyl-CoA. ATP + Acetyl-CoA + HCO3- <=> ADP + Orthophosphate + Malonyl-CoA (R00742, EC 6.4.1.2). Catalysed by acetyl-CoA carboxylase, biotin carboxylase subunit: APA22_20730, APA22_25210; acetyl-CoA carboxylase carboxyl transferase subunit alpha: APA22_07900; acetyl-CoA carboxylase carboxyl transferase subunit beta: APA22_26080; acetyl-CoA carboxylase biotin carboxyl carrier protein: APA22_20720, APA22_20740, APA22_25200.
  Acetaldehyde <=> Acetate. Acetaldehyde + NAD+ + H2O <=> Acetate + NADH + H+ (R00710, EC 1.2.1.3). Catalysed by aldehyde dehydrogenase (NAD+): APA22_20430.
  Acetate <=> Acetyl-CoA. ATP + Acetate + CoA <=> AMP + Diphosphate + Acetyl-CoA (R00235, EC 6.2.1.1). Catalysed by acetyl-CoA synthetase: APA22_03620, APA22_07080.
  Malonyl-CoA <=> Dodecanoyl-[acyl-carrier protein]. Malonyl-CoA + Acetyl-CoA <=> Dodecanoyl-[acyl-carrier protein] (R11671). Catalysed by 3-oxoacyl-[acyl-carrier protein] reductase: APA22_03300, APA22_05720, APA22_11750, APA22_22030, APA22_41590; enoyl-[acyl-carrier protein] reductase I: APA22_11520; [acyl-carrier-protein] S-malonyltransferase: APA22_11760.
  L-Aspartate <=> Oxaloacetate. L-Aspartate + 2-Oxoglutarate <=> Oxaloacetate + L-Glutamate (R00355, EC 2.6.1.1). Catalysed by aspartate aminotransferase: APA22_19530, APA22_19540, APA22_20750.
  Pyruvate <=> Phosphoenolpyruvate. ATP + Pyruvate <=> ADP + Phosphoenolpyruvate (R00200, EC 2.7.1.40). Catalysed by pyruvate kinase: APA22_06160.
  Pyruvate <=> Acetyl-CoA. Pyruvate + CoA + NAD+ <=> Acetyl-CoA + CO2 + NADH + H+ (R00209, EC 1.2.1.104). Catalysed by pyruvate dehydrogenase E1 component subunit alpha: APA22_12180; pyruvate dehydrogenase E1 component subunit beta: APA22_12170; dihydrolipoyl dehydrogenase: APA22_07680, APA22_12150; pyruvate dehydrogenase E2 component (dihydrolipoyllysine-residue acetyltransferase): APA22_05960, APA22_12160.
  Pyruvate <=> Acetyl-CoA. 2 Reduced ferredoxin + Acetyl-CoA + CO2 + 2 H+ <=> 2 Oxidized ferredoxin + Pyruvate + CoA (R01196, EC 1.2.7.1). Catalysed by pyruvate-ferredoxin/flavodoxin oxidoreductase: APA22_14730.
  3,4-Dihydroxy-L-phenylalanine <=> Dopamine. 3,4-Dihydroxy-L-phenylalanine <=> Dopamine + CO2 (R02080, EC 4.1.1.28). Catalysed by aromatic-L-amino-acid/L-tryptophan decarboxylase: APA22_11090.
  L-Tyrosine <=> 3-(4-Hydroxyphenyl)pyruvate. L-Tyrosine + 2-Oxoglutarate <=> 3-(4-Hydroxyphenyl)pyruvate + L-Glutamate (R00734, EC 2.6.1.1, 2.6.1.9). Catalysed by aspartate aminotransferase: APA22_19530, APA22_19540, APA22_20750; histidinol-phosphate aminotransferase: APA22_23090.
  L-Tyrosine <=> Tyramine. L-Tyrosine <=> Tyramine + CO2 (R00736, EC 4.1.1.28). Catalysed by aromatic-L-amino-acid/L-tryptophan decarboxylase: APA22_11090.
  Dimethylallyl diphosphate <=> tRNA containing 6-isopentenyladenosine. Dimethylallyl diphosphate + tRNA adenine <=> Diphosphate + tRNA containing 6-isopentenyladenosine (R01122, EC 2.5.1.75). Catalysed by tRNA dimethylallyltransferase: APA22_19280.
  Dimethylallyl diphosphate <=> 1-Hydroxy-2-methyl-2-butenyl 4-diphosphate. Dimethylallyl diphosphate + 2 Oxidized ferredoxin + H2O <=> 1-Hydroxy-2-methyl-2-butenyl 4-diphosphate + 2 Reduced ferredoxin + 2 H+ (R08210, EC 1.17.7.4). Catalysed by 4-hydroxy-3-methylbut-2-en-1-yl diphosphate reductase: lytB.
  Menaquinone <=> Menaquinol. Menaquinone + H+ + NADH <=> Menaquinol + NAD+ (R02964, EC 1.6.5.2). Catalysed by NAD(P)H dehydrogenase (quinone): APA22_18620.
  Phylloquinol <=> Phylloquinone. Phylloquinone + NADH + H+ <=> Phylloquinol + NAD+ (R03816, EC 1.6.5.2). Catalysed by NAD(P)H dehydrogenase (quinone): APA22_18620.
  (S)-2-Acetolactate <=> (R)-Acetoin. (S)-2-Acetolactate <=> (R)-Acetoin + CO2 (R02948, EC 4.1.1.5). Catalysed by acetolactate decarboxylase: aldC (APA22_03800).
  2-Oxoglutarate <=> Succinyl-CoA. 2-Oxoglutarate + CoA + NAD+ <=> Succinyl-CoA + CO2 + NADH + H+ (R08549, EC 1.2.1.105). Catalysed by 2-oxoglutarate dehydrogenase E1 component: APA22_07660; dihydrolipoyl dehydrogenase: APA22_07680, APA22_12150; 2-oxoglutarate dehydrogenase E2 component (dihydrolipoamide succinyltransferase): APA22_07670.
  L-Glutamate <=> 2-Oxoglutarate. 2 L-Glutamate + NADP+ <=> L-Glutamine + 2-Oxoglutarate + NADPH + H+ (R00114, EC 1.4.1.13). Catalysed by glutamate synthase (NADPH) large chain: APA22_19810; glutamate synthase (NADPH) small chain: APA22_19820.
  L-Glutamate <=> L-Glutamyl 5-phosphate. ATP + L-Glutamate <=> ADP + L-Glutamyl 5-phosphate (R00239, EC 2.7.2.11). Catalysed by glutamate 5-kinase: APA22_18840.
  L-Glutamate <=> N-Acetyl-L-glutamate. Acetyl-CoA + L-Glutamate <=> CoA + N-Acetyl-L-glutamate (R00259, EC 2.3.1.1). Catalysed by glutamate N-acetyltransferase / amino-acid N-acetyltransferase: argJ (APA22_26310).
  N-Acetyl-L-glutamate <=> N-Acetyl-L-glutamate 5-phosphate. ATP + N-Acetyl-L-glutamate <=> ADP + N-Acetyl-L-glutamate 5-phosphate (R02649, EC 2.7.2.8). Catalysed by acetylglutamate kinase: APA22_06680.
  Uroporphyrinogen I <=> Coproporphyrinogen I. Uroporphyrinogen I <=> Coproporphyrinogen I + 4 CO2 (R04972, EC 4.1.1.37). Catalysed by uroporphyrinogen decarboxylase: APA22_26790.
  Heme <=> Heme O. Heme + H2O + trans,trans-Farnesyl diphosphate <=> Heme O + Diphosphate (R07411, EC 2.5.1.141). Catalysed by heme o synthase: APA22_16820.
  Heme O <=> Heme A. Heme O + H2O + 2 Acceptor <=> Heme A + 2 Reduced acceptor (R07412, EC 1.17.99.9). Catalysed by heme a synthase: APA22_00780.
  Heme <=> Biliverdin-IX-delta. Heme + 3 Reduced acceptor + 3 Oxygen <=> Biliverdin-IX-delta + CO + Fe2+ + 3 Acceptor + 3 H2O (R11816, EC 1.14.99.58). Catalysed by heme oxygenase (biliverdin-IX-beta and delta-forming): APA22_14070.
  3-Phospho-D-glycerate <=> 3-Phospho-D-glyceroyl phosphate. ATP + 3-Phospho-D-glycerate <=> ADP + 3-Phospho-D-glyceroyl phosphate (R01512, EC 2.7.2.3). Catalysed by phosphoglycerate kinase: APA22_00370.
  3-Phospho-D-glycerate <=> 3-Phosphonooxypyruvate. 3-Phospho-D-glycerate + NAD+ <=> 3-Phosphonooxypyruvate + NADH + H+ (R01513, EC 1.1.1.95). Catalysed by D-3-phosphoglycerate dehydrogenase / 2-oxoglutarate reductase: APA22_11910.
  L-Serine <=> Pyruvate. L-Serine <=> Pyruvate + Ammonia (R00220, EC 4.3.1.19). Catalysed by threonine dehydratase: APA22_09850.
  L-Serine <=> O-Phospho-L-serine. O-Phospho-L-serine + H2O <=> L-Serine + Orthophosphate (R00582, EC 3.1.3.3). Catalysed by phosphoserine phosphatase: APA22_19290.
  O-Phospho-L-serine <=> 3-Phosphonooxypyruvate. O-Phospho-L-serine + 2-Oxoglutarate <=> 3-Phosphonooxypyruvate + L-Glutamate (R04173, EC 2.6.1.52). Catalysed by phosphoserine aminotransferase: APA22_00230.
  L-Cystathionine <=> L-Homocysteine. L-Cystathionine + H2O <=> L-Homocysteine + Ammonia + Pyruvate (R01286, EC 4.4.1.13). Catalysed by cysteine-S-conjugate beta-lyase: APA22_11930.
  L-Homocysteine <=> L-Methionine. 5-Methyltetrahydrofolate + L-Homocysteine <=> Tetrahydrofolate + L-Methionine (R00946, EC 2.1.1.13). Catalysed by 5-methyltetrahydrofolate--homocysteine methyltransferase: APA22_24490.
  2-(2'-Methylthio)ethylmalic acid <=> 3-(2'-Methylthio)ethylmalic acid (R08620, EC 4.2.1.170). Catalysed by 3-isopropylmalate/(R)-2-methylmalate dehydratase large subunit: APA22_17130.
  2-Oxo-5-methylthiopentanoic acid <=> Homomethionine. 2-Oxo-5-methylthiopentanoic acid + L-Amino acid <=> Homomethionine + 2-Oxo acid (R08622, EC 2.6.1.-). Catalysed by branched-chain amino acid aminotransferase: APA22_19460, APA22_21420.
  L-Homocysteine <=> L-Methionine. 5-Methyltetrahydropteroyltri-L-glutamate + L-Homocysteine <=> Tetrahydropteroyltri-L-glutamate + L-Methionine (R04405, EC 2.1.1.14). Catalysed by 5-methyltetrahydropteroyltriglutamate--homocysteine methyltransferase: APA22_42270.
  D-Glycerate <=> 2-Phospho-D-glycerate. D-Glycerate + ATP <=> 2-Phospho-D-glycerate + ADP (R08572, EC 2.7.1.165). Catalysed by glycerate 2-kinase: APA22_00840, APA22_05700.
  2-Phospho-D-glycerate <=> Phosphoenolpyruvate. 2-Phospho-D-glycerate <=> Phosphoenolpyruvate + H2O (R00658, EC 4.2.1.11). Catalysed by enolase 1/2/3: APA22_10980.
  2-Phospho-D-glycerate <=> 3-Phospho-D-glycerate (R01518, EC 5.4.2.12). Catalysed by 2,3-bisphosphoglycerate-independent phosphoglycerate mutase: APA22_09840.
  Ammonia <=> L-Glutamine. L-Glutamine + H2O <=> L-Glutamate + Ammonia (R00256, EC 3.5.1.2, 6.3.5.5). Catalysed by carbamoyl-phosphate synthase large subunit: APA22_09870; carbamoyl-phosphate synthase small subunit: APA22_09880; phosphoribosylformylglycinamidine synthase subunit PurQ / glutaminase: APA22_12030.
  L-Proline <=> (S)-1-Pyrroline-5-carboxylate. L-Proline + NAD+ <=> (S)-1-Pyrroline-5-carboxylate + NADH + H+ (R01248, EC 1.5.1.2). Catalysed by pyrroline-5-carboxylate reductase: APA22_26410.
  L-Proline <=> (S)-1-Pyrroline-5-carboxylate. L-Proline + NADP+ <=> (S)-1-Pyrroline-5-carboxylate + NADPH + H+ (R01251, EC 1.5.1.2). Catalysed by pyrroline-5-carboxylate reductase: APA22_26410.
  L-Proline <=> (S)-1-Pyrroline-5-carboxylate. L-Proline + Quinone <=> (S)-1-Pyrroline-5-carboxylate + Hydroquinone (R01253, EC 1.5.5.2). Catalysed by RHH-type transcriptional regulator, proline utilization regulon repressor / proline dehydrogenase / delta 1-pyrroline-5-carboxylate dehydrogenase: APA22_07050.
  ATP + Glycerol <=> ADP + sn-Glycerol 3-phosphate (R00847, EC 2.7.1.30). Catalysed by glycerol kinase: APA22_12550.
  Links D-Glyceraldehyde and D-Glycerate. D-Glyceraldehyde + NAD+ + H2O <=> D-Glycerate + NADH + H+ (R01752, EC 1.2.1.3). Catalysed by aldehyde dehydrogenase (NAD+): APA22_20430.
  CDP-diacylglycerol <=> Phosphatidylserine. CDP-diacylglycerol + L-Serine <=> CMP + Phosphatidylserine (R01800, EC 2.7.8.8). Catalysed by CDP-diacylglycerol---serine O-phosphatidyltransferase: APA22_07820.
  Phosphatidylserine <=> Phosphatidylethanolamine. Phosphatidylserine <=> Phosphatidylethanolamine + CO2 (R02055, EC 4.1.1.65). Catalysed by phosphatidylserine decarboxylase: APA22_07830.
  Phosphatidate <=> CDP-diacylglycerol. CTP + Phosphatidate <=> Diphosphate + CDP-diacylglycerol (R01799, EC 2.7.7.41). Catalysed by phosphatidate cytidylyltransferase: APA22_06530.
  Phosphatidate <=> 1-Acyl-sn-glycerol 3-phosphate. Phosphatidate + CoA <=> 1-Acyl-sn-glycerol 3-phosphate + Acyl-CoA (R02241, EC 2.3.1.51). Catalysed by 1-acyl-sn-glycerol-3-phosphate acyltransferase: APA22_07720.
  Phosphatidylcholine <=> 1,2-Diacyl-sn-glycerol. Phosphatidylcholine + H2O <=> 1,2-Diacyl-sn-glycerol + Choline phosphate (R01312, EC 3.1.4.3). Catalysed by phospholipase C: APA22_15180.
  Phosphatidylethanolamine <=> 1,2-Diacyl-sn-glycerol. Phosphatidylethanolamine + H2O <=> 1,2-Diacyl-sn-glycerol + Ethanolamine phosphate (R02052, EC 3.1.4.3). Catalysed by phospholipase C: APA22_15180.
  Phosphatidylethanolamine <=> Phosphatidyl-N-methylethanolamine. S-Adenosyl-L-methionine + Phosphatidylethanolamine <=> S-Adenosyl-L-homocysteine + Phosphatidyl-N-methylethanolamine (R02056, EC 2.1.1.17). Catalysed by phosphatidylethanolamine/phosphatidyl-N-methylethanolamine N-methyltransferase: APA22_16840.
  Phosphatidyl-N-methylethanolamine <=> Phosphatidyl-N-dimethylethanolamine. S-Adenosyl-L-methionine + Phosphatidyl-N-methylethanolamine <=> S-Adenosyl-L-homocysteine + Phosphatidyl-N-dimethylethanolamine (R03424, EC 2.1.1.71). Catalysed by phosphatidylethanolamine/phosphatidyl-N-methylethanolamine N-methyltransferase: APA22_16840.
  Phosphatidyl-N-dimethylethanolamine <=> Phosphatidylcholine. S-Adenosyl-L-methionine + Phosphatidyl-N-dimethylethanolamine <=> S-Adenosyl-L-homocysteine + Phosphatidylcholine (R01320, EC 2.1.1.71). Catalysed by phosphatidylethanolamine/phosphatidyl-N-methylethanolamine N-methyltransferase: APA22_16840.
  ADP <=> ATP. ATP + NDP <=> ADP + Nucleoside triphosphate (R00331, EC 2.7.4.6). Catalysed by nucleoside-diphosphate kinase: APA22_19610.
  L-Glutamate 5-semialdehyde <=> L-Glutamyl 5-phosphate. L-Glutamate 5-semialdehyde + Orthophosphate + NADP+ <=> L-Glutamyl 5-phosphate + NADPH + H+ (R03313, EC 1.2.1.41). Catalysed by glutamate-5-semialdehyde dehydrogenase: APA22_03740.
  N-Acetyl-L-glutamate 5-semialdehyde <=> N-Acetyl-L-glutamate 5-phosphate. N-Acetyl-L-glutamate 5-semialdehyde + Orthophosphate + NADP+ <=> N-Acetyl-L-glutamate 5-phosphate + NADPH + H+ (R03443, EC 1.2.1.38). Catalysed by N-acetyl-gamma-glutamyl-phosphate reductase: APA22_03310.
  L-Ornithine <=> Putrescine. L-Ornithine <=> Putrescine + CO2 (R00670, EC 4.1.1.17). Catalysed by ornithine decarboxylase: APA22_25160.
  S-Adenosylmethioninamine + Putrescine <=> Spermidine. S-Adenosylmethioninamine + Putrescine <=> 5'-Methylthioadenosine + Spermidine (R01920, EC 2.5.1.16). Catalysed by spermidine synthase: APA22_24250.
  sn-Glycerol 3-phosphate <=> Glycerone phosphate. sn-Glycerol 3-phosphate + NAD+ <=> Glycerone phosphate + NADH + H+ (R00842, EC 1.1.1.94). Catalysed by glycerol-3-phosphate dehydrogenase (NAD(P)+): APA22_04490.
  sn-Glycerol 3-phosphate <=> Glycerone phosphate. sn-Glycerol 3-phosphate + NADP+ <=> Glycerone phosphate + NADPH + H+ (R00844, EC 1.1.1.94). Catalysed by glycerol-3-phosphate dehydrogenase (NAD(P)+): APA22_04490.
  sn-Glycerol 3-phosphate <=> Glycerone phosphate. sn-Glycerol 3-phosphate + FAD <=> Glycerone phosphate + FADH2 (R00848, EC 1.1.5.3). Catalysed by glycerol-3-phosphate dehydrogenase: APA22_12570.
  sn-Glycerol 3-phosphate <=> 1-Acyl-sn-glycerol 3-phosphate. Acyl phosphate + sn-Glycerol 3-phosphate <=> 1-Acyl-sn-glycerol 3-phosphate + Orthophosphate (R12241, EC 2.3.1.275). Catalysed by acyl phosphate:glycerol-3-phosphate acyltransferase: APA22_07590.
  D-Ribulose 5-phosphate <=> D-Xylulose 5-phosphate (R01529, EC 5.1.3.1). Catalysed by ribulose-phosphate 3-epimerase: APA22_08750.
  2-Polyprenyl-6-methoxyphenol <=> 2-Polyprenyl-6-methoxy-1,4-benzoquinone. 2-Polyprenyl-6-methoxyphenol + Oxygen <=> 2-Polyprenyl-6-methoxy-1,4-benzoquinone + H2O (R08773, EC 1.14.13.-). Catalysed by 2-octaprenyl-6-methoxyphenol hydroxylase: ubiHF.
  2-Polyprenyl-6-methoxy-1,4-benzoquinone <=> 2-Polyprenyl-3-methyl-6-methoxy-1,4-benzoquinone. 2-Polyprenyl-6-methoxy-1,4-benzoquinone + S-Adenosyl-L-methionine <=> 2-Polyprenyl-3-methyl-6-methoxy-1,4-benzoquinone + S-Adenosyl-L-homocysteine (R08774). Catalysed by demethylmenaquinone methyltransferase / 2-methoxy-6-polyprenyl-1,4-benzoquinol methylase: APA22_12350.
  D-Fructose 1,6-bisphosphate <=> Glycerone phosphate + D-Glyceraldehyde 3-phosphate (R01068, EC 4.1.2.13). Catalysed by fructose-bisphosphate aldolase, class I: APA22_02600.
  D-Glyceraldehyde 3-phosphate <=> Glycerone phosphate (R01015, EC 5.3.1.1). Catalysed by triosephosphate isomerase (TIM): APA22_12250.
  D-Glyceraldehyde 3-phosphate <=> 3-Phospho-D-glyceroyl phosphate. D-Glyceraldehyde 3-phosphate + Orthophosphate + NAD+ <=> 3-Phospho-D-glyceroyl phosphate + NADH + H+ (R01061, EC 1.2.1.12). Catalysed by glyceraldehyde 3-phosphate dehydrogenase (phosphorylating): APA22_00380.
  D-Glyceraldehyde 3-phosphate + D-Fructose 6-phosphate <=> D-Erythrose 4-phosphate + D-Xylulose 5-phosphate. D-Fructose 6-phosphate + D-Glyceraldehyde 3-phosphate <=> D-Erythrose 4-phosphate + D-Xylulose 5-phosphate (R01067, EC 2.2.1.1). Catalysed by transketolase: APA22_00390, APA22_23110.
  D-Glyceraldehyde 3-phosphate + Sedoheptulose 7-phosphate <=> D-Xylulose 5-phosphate + D-Ribose 5-phosphate. Sedoheptulose 7-phosphate + D-Glyceraldehyde 3-phosphate <=> D-Ribose 5-phosphate + D-Xylulose 5-phosphate (R01641, EC 2.2.1.1). Catalysed by transketolase: APA22_00390, APA22_23110.
  D-Ribose 5-phosphate <=> 5-Phospho-alpha-D-ribose 1-diphosphate. ATP + D-Ribose 5-phosphate <=> AMP + 5-Phospho-alpha-D-ribose 1-diphosphate (R01049, EC 2.7.6.1). Catalysed by ribose-phosphate pyrophosphokinase: APA22_04120.
  D-Ribose 5-phosphate <=> D-Ribulose 5-phosphate (R01056, EC 5.3.1.6). Catalysed by ribose 5-phosphate isomerase A: APA22_23160.
  D-Glyceraldehyde 3-phosphate + Sedoheptulose 7-phosphate <=> D-Erythrose 4-phosphate + D-Fructose 6-phosphate. Sedoheptulose 7-phosphate + D-Glyceraldehyde 3-phosphate <=> D-Erythrose 4-phosphate + D-Fructose 6-phosphate (R08575, EC 2.2.1.2). Catalysed by transaldolase / glucose-6-phosphate isomerase: APA22_23120.
  D-Fructose 6-phosphate <=> D-Fructose 1,6-bisphosphate. D-Fructose 1,6-bisphosphate + H2O <=> D-Fructose 6-phosphate + Orthophosphate (R00762, EC 3.1.3.11). Catalysed by fructose-1,6-bisphosphatase II / sedoheptulose-1,7-bisphosphatase: APA22_21350.
  2-Oxoadipate <=> Glutaryl-CoA. 2-Oxoadipate + CoA + NAD+ <=> Glutaryl-CoA + CO2 + NADH + H+ (R01933, EC 1.2.1.-). Catalysed by dihydrolipoyl dehydrogenase: APA22_07680, APA22_12150; 2-oxoglutarate dehydrogenase E2 component (dihydrolipoamide succinyltransferase): APA22_07670.
  Indole <=> L-Tryptophan. L-Serine + Indole <=> L-Tryptophan + H2O (R00674, EC 4.2.1.20). Catalysed by tryptophan synthase alpha chain: APA22_03120; tryptophan synthase beta chain: APA22_03110.
  S-Adenosyl-L-methionine <=> S-Adenosylmethioninamine. S-Adenosyl-L-methionine + H+ <=> S-Adenosylmethioninamine + CO2 (R00178, EC 4.1.1.50). Catalysed by S-adenosylmethionine decarboxylase: APA22_24260.
  Shikimate <=> 3-Dehydroshikimate. Shikimate + PQQ <=> 3-Dehydroshikimate + PQQH2 (R02415, EC 1.1.5.8). Catalysed by quinate dehydrogenase (quinone): APA22_21550.
  Urea <=> Urea-1-carboxylate. ATP + Urea + HCO3- <=> ADP + Orthophosphate + Urea-1-carboxylate (R00774, EC 6.3.4.6). Catalysed by urea/guanidine carboxylase: APA22_13990.
  Urea-1-carboxylate <=> CO2. Urea-1-carboxylate + H2O <=> 2 CO2 + 2 Ammonia (R00005, EC 3.5.1.54). Catalysed by allophanate hydrolase: APA22_14000.
  Prephenate <=> 3-(4-Hydroxyphenyl)pyruvate. Prephenate + NAD+ <=> 3-(4-Hydroxyphenyl)pyruvate + CO2 + NADH + H+ (R01728, EC 1.3.1.12). Catalysed by cyclohexadieny/prephenate dehydrogenase: APA22_02020.
  Isocitrate <=> 2-Oxoglutarate. Isocitrate + NAD+ <=> 2-Oxoglutarate + CO2 + NADH + H+ (R00709, EC 1.1.1.41). Catalysed by isocitrate dehydrogenase (NAD+): APA22_10420.
  Isocitrate <=> Oxalosuccinate. Isocitrate + NADP+ <=> Oxalosuccinate + NADPH + H+ (R01899, EC 1.1.1.42). Catalysed by isocitrate dehydrogenase: APA22_06250.
  Oxalosuccinate <=> 2-Oxoglutarate. Oxalosuccinate <=> 2-Oxoglutarate + CO2 (R00268, EC 1.1.1.42). Catalysed by isocitrate dehydrogenase: APA22_06250.
  (S)-Malate <=> Oxaloacetate. (S)-Malate + Quinone <=> Oxaloacetate + Hydroquinone (R00361, EC 1.1.5.4). Catalysed by malate dehydrogenase (quinone): APA22_11550.
  (S)-Malate <=> Fumarate. (S)-Malate <=> Fumarate + H2O (R01082, EC 4.2.1.2). Catalysed by fumarate hydratase, class I: APA22_24940; fumarate hydratase, class II: APA22_14580.
  D-Glucose 1-phosphate <=> alpha-D-Glucose 6-phosphate (R00959, EC 5.4.2.2). Catalysed by phosphoglucomutase: APA22_15810.
  alpha-D-Glucose 6-phosphate <=> beta-D-Glucose 6-phosphate (R02739, EC 5.3.1.9). Catalysed by transaldolase / glucose-6-phosphate isomerase: APA22_23120.
  beta-D-Glucose 6-phosphate <=> D-Glucono-1,5-lactone 6-phosphate. beta-D-Glucose 6-phosphate + NADP+ <=> D-Glucono-1,5-lactone 6-phosphate + NADPH + H+ (R02736, EC 1.1.1.363, 1.1.1.49). Catalysed by glucose-6-phosphate 1-dehydrogenase: APA22_18870.
  D-Glucono-1,5-lactone 6-phosphate <=> 6-Phospho-D-gluconate. D-Glucono-1,5-lactone 6-phosphate + H2O <=> 6-Phospho-D-gluconate (R02035, EC 3.1.1.31). Catalysed by 6-phosphogluconolactonase: APA22_23150; 6-phosphogluconolactonase: APA22_11250.
  6-Phospho-D-gluconate <=> D-Ribulose 5-phosphate. 6-Phospho-D-gluconate + NADP+ <=> D-Ribulose 5-phosphate + CO2 + NADPH + H+ (R01528, EC 1.1.1.44). Catalysed by 6-phosphogluconate dehydrogenase: APA22_23130.
  6-Phospho-D-gluconate <=> D-Ribulose 5-phosphate. 6-Phospho-D-gluconate + NAD+ <=> D-Ribulose 5-phosphate + CO2 + NADH + H+ (R10221, EC 1.1.1.343). Catalysed by 6-phosphogluconate dehydrogenase: APA22_23130.
  beta-D-Glucose 6-phosphate <=> D-Glucono-1,5-lactone 6-phosphate. beta-D-Glucose 6-phosphate + NAD+ <=> D-Glucono-1,5-lactone 6-phosphate + NADH + H+ (R10907, EC 1.1.1.363). Catalysed by glucose-6-phosphate 1-dehydrogenase: APA22_18870.
  alpha-D-Glucose 6-phosphate <=> beta-D-Fructose 6-phosphate (R02740, EC 5.3.1.9). Catalysed by transaldolase / glucose-6-phosphate isomerase: APA22_23120.
  alpha-D-Glucose 6-phosphate <=> D-Fructose 6-phosphate (R13199, EC 5.3.1.9). Catalysed by transaldolase / glucose-6-phosphate isomerase: APA22_23120.
  D-Glucose 1-phosphate <=> D-Glucose 6-phosphate (R08639, EC 5.4.2.2). Catalysed by phosphoglucomutase: APA22_15810.
  D-Glucono-1,5-lactone <=> D-Gluconic acid. D-Glucono-1,5-lactone + H2O <=> D-Gluconic acid (R01519, EC 3.1.1.17). Catalysed by gluconolactonase: APA22_06170.
  D-Gluconic acid <=> 6-Phospho-D-gluconate. ATP + D-Gluconic acid <=> ADP + 6-Phospho-D-gluconate (R01737, EC 2.7.1.12). Catalysed by gluconokinase: APA22_23170.
  D-Glucose <=> D-Glucono-1,5-lactone. D-Glucose + Ubiquinone <=> D-Glucono-1,5-lactone + Ubiquinol (R06620, EC 1.1.5.2). Catalysed by quinoprotein glucose dehydrogenase: APA22_06330, APA22_14620.
  D-Glucose 6-phosphate <=> D-Fructose 6-phosphate (R00771, EC 5.3.1.9). Catalysed by transaldolase / glucose-6-phosphate isomerase: APA22_23120.
  1D-myo-Inositol 3-phosphate <=> myo-Inositol. 1D-myo-Inositol 3-phosphate + H2O <=> myo-Inositol + Orthophosphate (R01187, EC 3.1.3.25). Catalysed by myo-inositol-1(or 4)-monophosphatase: APA22_11700, APA22_17820.
  alpha,alpha-Trehalose <=> D-Glucose. alpha,alpha-Trehalose + H2O <=> 2 D-Glucose (R00010, EC 3.2.1.28). Catalysed by alpha,alpha-trehalase: APA22_12690.
  L-Homoserine <=> O-Succinyl-L-homoserine. Succinyl-CoA + L-Homoserine <=> CoA + O-Succinyl-L-homoserine (R01777, EC 2.3.1.46). Catalysed by homoserine O-acetyltransferase/O-succinyltransferase: APA22_06370.
  Succinate <=> Fumarate. Quinone + Succinate <=> Hydroquinone + Fumarate (R02164, EC 1.3.5.1). Catalysed by succinate dehydrogenase flavoprotein subunit: APA22_00330; succinate dehydrogenase iron-sulfur subunit: APA22_00340; succinate dehydrogenase cytochrome b subunit: APA22_00310; succinate dehydrogenase membrane anchor subunit: APA22_00320.
  Succinate <=> Succinyl-CoA. Succinyl-CoA + Acetate <=> Acetyl-CoA + Succinate (R10343, EC 2.8.3.18). Catalysed by succinyl-CoA:acetate CoA-transferase: APA22_10710.
  L-Threonine <=> Glycine. L-Threonine <=> Glycine + Acetaldehyde (R00751, EC 4.1.2.48). Catalysed by threonine aldolase: APA22_03700.
  L-Threonine <=> 2-Oxobutanoate. L-Threonine <=> 2-Oxobutanoate + Ammonia (R00996, EC 4.3.1.19). Catalysed by threonine dehydratase: APA22_09850.
  Fe-coproporphyrin III <=> Coproporphyrin III. Fe-coproporphyrin III + 2 H+ <=> Coproporphyrin III + Fe2+ (R11329, EC 4.99.1.9). Catalysed by protoporphyrin/coproporphyrin ferrochelatase: APA22_25420.
  Aminofructose 6-phosphate <=> Iminoerythrose 4-phosphate. Aminofructose 6-phosphate + D-Ribose 5-phosphate <=> Iminoerythrose 4-phosphate + Sedoheptulose 7-phosphate (R06590, EC 2.2.1.1). Catalysed by transketolase: APA22_00390, APA22_23110.
  AMP <=> ADP. ATP + AMP <=> 2 ADP (R00127, EC 2.7.4.3). Catalysed by adenylate kinase: APA22_09520.
  IMP <=> 1-(5'-Phosphoribosyl)-5-formamido-4-imidazolecarboxamide. IMP + H2O <=> 1-(5'-Phosphoribosyl)-5-formamido-4-imidazolecarboxamide (R01127, EC 3.5.4.10). Catalysed by phosphoribosylaminoimidazolecarboxamide formyltransferase / IMP cyclohydrolase: APA22_02950.
  IMP <=> Xanthosine 5'-phosphate. IMP + NAD+ + H2O <=> Xanthosine 5'-phosphate + NADH + H+ (R01130, EC 1.1.1.205). Catalysed by IMP dehydrogenase: APA22_15080.
  Xanthosine 5'-phosphate <=> Xanthine. Xanthosine 5'-phosphate + Diphosphate <=> Xanthine + 5-Phospho-alpha-D-ribose 1-diphosphate (R02142, EC 2.4.2.22). Catalysed by xanthine phosphoribosyltransferase: APA22_17640.
  L-Asparagine <=> L-Aspartate. L-Asparagine + H2O <=> L-Aspartate + Ammonia (R00485, EC 3.5.1.1). Catalysed by L-asparaginase: APA22_15480.
  Sulfate <=> Adenylyl sulfate. ATP + Sulfate <=> Diphosphate + Adenylyl sulfate (R00529, EC 2.7.7.4). Catalysed by bifunctional enzyme CysN/CysC: APA22_11630; sulfate adenylyltransferase subunit 2: APA22_11620.
  L-Asparagine <=> L-Aspartate. ATP + L-Aspartate + L-Glutamine + H2O <=> AMP + Diphosphate + L-Asparagine + L-Glutamate (R00578, EC 6.3.5.4). Catalysed by asparagine synthase (glutamine-hydrolysing): APA22_17360.
  N-Acetylornithine <=> L-Ornithine. N-Acetylornithine + H2O <=> Acetate + L-Ornithine (R00669, EC 3.5.1.16). Catalysed by acetylornithine deacetylase: argE (APA22_41960).
  Ethanol <=> Acetaldehyde. Ethanol + NADP+ <=> Acetaldehyde + NADPH + H+ (R00746, EC 1.1.1.2). Catalysed by alcohol dehydrogenase (NADP+): APA22_15620.
  Ethanol <=> Acetaldehyde. Ethanol + NAD+ <=> Acetaldehyde + NADH + H+ (R00754, EC 1.1.1.1). Catalysed by S-(hydroxymethyl)glutathione dehydrogenase / alcohol dehydrogenase: APA22_12700; alcohol dehydrogenase, propanol-preferring: APA22_00250, APA22_08590.
  5-Phosphoribosylamine <=> 5-Phospho-alpha-D-ribose 1-diphosphate. 5-Phosphoribosylamine + Diphosphate + L-Glutamate <=> L-Glutamine + 5-Phospho-alpha-D-ribose 1-diphosphate + H2O (R01072, EC 2.4.2.14). Catalysed by amidophosphoribosyltransferase: APA22_24520.
  L-Leucine <=> 4-Methyl-2-oxopentanoate. L-Leucine + 2-Oxoglutarate <=> 4-Methyl-2-oxopentanoate + L-Glutamate (R01090, EC 2.6.1.42). Catalysed by branched-chain amino acid aminotransferase: APA22_19460, APA22_21420.
  Apo-[acyl-carrier protein] <=> Acyl-carrier protein. CoA + Apo-[acyl-carrier protein] <=> Adenosine 3',5'-bisphosphate + Acyl-carrier protein (R01625, EC 2.7.8.7). Catalysed by holo-[acyl-carrier protein] synthase: APA22_06460.
  N-Acetylornithine <=> N-Acetyl-L-glutamate 5-semialdehyde. N-Acetylornithine + 2-Oxoglutarate <=> N-Acetyl-L-glutamate 5-semialdehyde + L-Glutamate (R02283, EC 2.6.1.11). Catalysed by acetylornithine/N-succinyldiaminopimelate aminotransferase: APA22_07300.
  5-Phosphoribosylamine <=> 5'-Phosphoribosylglycinamide. ATP + 5-Phosphoribosylamine + Glycine <=> ADP + Orthophosphate + 5'-Phosphoribosylglycinamide (R04144, EC 6.3.4.13). Catalysed by phosphoribosylamine---glycine ligase: APA22_00190.
  5'-Phosphoribosylglycinamide <=> 5'-Phosphoribosyl-N-formylglycinamide. 10-Formyltetrahydrofolate + 5'-Phosphoribosylglycinamide <=> Tetrahydrofolate + 5'-Phosphoribosyl-N-formylglycinamide (R04325, EC 2.1.2.2). Catalysed by phosphoribosylglycinamide formyltransferase 1: APA22_08770.
  5'-Phosphoribosyl-N-formylglycinamide <=> 2-(Formamido)-N1-(5'-phosphoribosyl)acetamidine. ATP + 5'-Phosphoribosyl-N-formylglycinamide + L-Glutamine + H2O <=> ADP + Orthophosphate + 2-(Formamido)-N1-(5'-phosphoribosyl)acetamidine + L-Glutamate (R04463, EC 6.3.5.3). Catalysed by phosphoribosylformylglycinamidine synthase subunit PurS: purS (APA22_12050); phosphoribosylformylglycinamidine synthase subunit PurQ / glutaminase: APA22_12030; phosphoribosylformylglycinamidine synthase subunit PurL: APA22_12020.
  2-(Formamido)-N1-(5'-phosphoribosyl)acetamidine <=> Aminoimidazole ribotide. ATP + 2-(Formamido)-N1-(5'-phosphoribosyl)acetamidine <=> ADP + Orthophosphate + Aminoimidazole ribotide (R04208, EC 6.3.3.1). Catalysed by phosphoribosylformylglycinamidine cyclo-ligase: APA22_08780.
  Aminoimidazole ribotide <=> 5-Carboxyamino-1-(5-phospho-D-ribosyl)imidazole. ATP + Aminoimidazole ribotide + HCO3- <=> ADP + Orthophosphate + 5-Carboxyamino-1-(5-phospho-D-ribosyl)imidazole (R07404, EC 6.3.4.18). Catalysed by 5-(carboxyamino)imidazole ribonucleotide synthase: APA22_10480.
  5-Carboxyamino-1-(5-phospho-D-ribosyl)imidazole <=> 1-(5-Phospho-D-ribosyl)-5-amino-4-imidazolecarboxylate (R07405, EC 5.4.99.18). Catalysed by 5-(carboxyamino)imidazole ribonucleotide mutase: APA22_10490.
  1-(5-Phospho-D-ribosyl)-5-amino-4-imidazolecarboxylate <=> 1-(5'-Phosphoribosyl)-5-amino-4-(N-succinocarboxamide)-imidazole. ATP + 1-(5-Phospho-D-ribosyl)-5-amino-4-imidazolecarboxylate + L-Aspartate <=> ADP + Orthophosphate + 1-(5'-Phosphoribosyl)-5-amino-4-(N-succinocarboxamide)-imidazole (R04591, EC 6.3.2.6). Catalysed by phosphoribosylaminoimidazole-succinocarboxamide synthase: APA22_12060.
  1-(5'-Phosphoribosyl)-5-amino-4-(N-succinocarboxamide)-imidazole <=> 1-(5'-Phosphoribosyl)-5-amino-4-imidazolecarboxamide. 1-(5'-Phosphoribosyl)-5-amino-4-(N-succinocarboxamide)-imidazole <=> Fumarate + 1-(5'-Phosphoribosyl)-5-amino-4-imidazolecarboxamide (R04559, EC 4.3.2.2). Catalysed by adenylosuccinate lyase: APA22_12070.
  1-(5'-Phosphoribosyl)-5-amino-4-imidazolecarboxamide <=> 1-(5'-Phosphoribosyl)-5-formamido-4-imidazolecarboxamide. 10-Formyltetrahydrofolate + 1-(5'-Phosphoribosyl)-5-amino-4-imidazolecarboxamide <=> Tetrahydrofolate + 1-(5'-Phosphoribosyl)-5-formamido-4-imidazolecarboxamide (R04560, EC 2.1.2.3). Catalysed by phosphoribosylaminoimidazolecarboxamide formyltransferase / IMP cyclohydrolase: APA22_02950.
  2-Octaprenyl-6-methoxy-1,4-benzoquinone <=> 2-Octaprenyl-3-methyl-6-methoxy-1,4-benzoquinone. 2-Octaprenyl-6-methoxy-1,4-benzoquinone + S-Adenosyl-L-methionine <=> 2-Octaprenyl-3-methyl-6-methoxy-1,4-benzoquinone + S-Adenosyl-L-homocysteine (R04990). Catalysed by demethylmenaquinone methyltransferase / 2-methoxy-6-polyprenyl-1,4-benzoquinol methylase: APA22_12350.
  Ethanol <=> Acetaldehyde. Ethanol + 2 Ferricytochrome c <=> 2 Ferrocytochrome c + Acetaldehyde + 2 H+ (R05198, EC 1.1.2.8). Catalysed by alcohol dehydrogenase (cytochrome c): APA22_22100.
  2-Octaprenyl-3-methyl-5-hydroxy-6-methoxy-1,4-benzoquinone <=> Ubiquinone-8. 2-Octaprenyl-3-methyl-5-hydroxy-6-methoxy-1,4-benzoquinone + S-Adenosyl-L-methionine <=> Ubiquinone-8 + S-Adenosyl-L-homocysteine (R05614, EC 2.1.1.64). Catalysed by 2-polyprenyl-6-hydroxyphenyl methylase / 3-demethylubiquinone-9 3-methyltransferase: APA22_11260.
  Diplopterol <=> Squalene. Squalene + H2O <=> Diplopterol (R07323, EC 4.2.1.129). Catalysed by squalene-hopene/tetraprenyl-beta-curcumene cyclase: APA22_01950, APA22_13100.
  Ethanol <=> Acetaldehyde. Ethanol + Ubiquinone <=> Acetaldehyde + Ubiquinol (R09479, EC 1.1.5.5). Catalysed by alcohol dehydrogenase (quinone), dehydrogenase subunit: APA22_00870; alcohol dehydrogenase (quinone), cytochrome c subunit: APA22_00860.
  UDP-glucose <=> D-Glucose 1-phosphate. UTP + D-Glucose 1-phosphate <=> Diphosphate + UDP-glucose (R00289, EC 2.7.7.9). Catalysed by UTP--glucose-1-phosphate uridylyltransferase: APA22_11170.
  D-Fructose <=> D-Fructose 6-phosphate. ATP + D-Fructose <=> ADP + D-Fructose 6-phosphate (R00760, EC 2.7.1.4). Catalysed by fructokinase: APA22_14900.
  UDP-glucose <=> alpha,alpha'-Trehalose 6-phosphate. UDP-glucose + alpha-D-Glucose 6-phosphate <=> UDP + alpha,alpha'-Trehalose 6-phosphate (R02737, EC 2.4.1.15). Catalysed by trehalose 6-phosphate synthase: APA22_02340.
  alpha,alpha'-Trehalose 6-phosphate <=> alpha,alpha-Trehalose. alpha,alpha'-Trehalose 6-phosphate + H2O <=> alpha,alpha-Trehalose + Orthophosphate (R02778, EC 3.1.3.12). Catalysed by trehalose 6-phosphate phosphatase: APA22_02330.
  Prephytoene diphosphate <=> all-trans-Phytoene + Diphosphate (R07270, EC 2.5.1.32). Catalysed by 15-cis-phytoene synthase: APA22_17430.
  Enzyme N6-(dihydrolipoyl)lysine + NAD+ <=> Enzyme N6-(lipoyl)lysine + NADH + H+ (R07618, EC 1.8.1.4). Catalysed by dihydrolipoyl dehydrogenase: APA22_07680, APA22_12150.

Other genes on the map:
  APA22_19100: pyruvate phosphate dikinase [K01006; EC 2.7.9.1]
  APA22_23490: pyruvate decarboxylase [K01568; EC 4.1.1.1]
  plsX (APA22_17010): fatty acid/phospholipid synthesis protein PlsX [K03621; EC 2.3.1.274]

This pathway is Biosynthesis of secondary metabolites - Acetobacter pasteurianus IFO 3283-22.
KEGG pathway apq01110

Modules complete in this genome:
  Valine/isoleucine biosynthesis, pyruvate => valine / 2-oxobutanoate => isoleucine (M00019)
  Cysteine biosynthesis, serine => cysteine (M00021)
  Shikimate pathway, phosphoenolpyruvate + erythrose-4P => chorismate (M00022)
  Tryptophan biosynthesis, chorismate => tryptophan (M00023)
  Histidine biosynthesis, PRPP => histidine (M00026)
  Threonine biosynthesis, aspartate => homoserine => threonine (M00018)
  Leucine biosynthesis, 2-oxoisovalerate => 2-oxoisocaproate (M00432)
  dTDP-L-Rha biosynthesis, Glc-1P => dTDP-L-Rha (M00793)
